257309.4 (emmamglass/PATHGENN): phytyl diphosphate biosynthesis
Organism: Corynebacterium diphtheriae NCTC 13129
3 reactions and 1 gene.
The model file names no subsystems; reactions are grouped by the subsystem or pathway that their identifiers have in BiGG, VMH, KEGG or MetaCyc, so a group may be only a fragment of its pathway.
Gene identifiers with a prefix, such as rom:EI983_05580, appear to be sequence matches in KEGG and can belong to other species.

reaction | equation | compartment | EC | gene rule | PMID
RXN-7658 | NADPH + H+ + Geranylgeranyl diphosphate <=> Dihydrogeranylgeranyl diphosphate + NADP | cytosol | 1.3.1.- | rom:EI983_05580 | -
RXN-7659 | NADPH + H+ + Dihydrogeranylgeranyl diphosphate <=> NADP + Tetrahydrogeranylgeranyl diphosphate | cytosol | 1.3.1.- | rom:EI983_05580 | -
RXN-7660 | Tetrahydrogeranylgeranyl diphosphate + NADPH + H+ <=> NADP + Phytyl diphosphate | cytosol | 1.3.1.- | rom:EI983_05580 | -